One subsystem of Core_model_1_0_0_alpha (Subasree514/Flux_Simulations), a genome-scale metabolic model of an organism or community that the file does not name: 6 reactions.

1. RXN-7676:Chlorophyllide-a oxygenase, EC 1.13.12.14
   H+ + OXYGEN-MOLECULE + CHLOROPHYLLIDE-A + NADPH => NADP + H2O + 7-hydroxychlorophyllide a  (plastid)

2. RXN-7677:Chlorophyllide-a oxygenase, EC 1.13.12.14
   H+ + OXYGEN-MOLECULE + NADPH + 7-hydroxychlorophyllide a => NADP + 2 H2O + chlorophyllide b  (plastid)

3. RXN-7674:NIL, EC 2.5.1.-
   PHYTYL-PYROPHOSPHATE + chlorophyllide b + 2 H+ => PPi + CHLOROPHYLL-B  (plastid)

4. RXN-7678:NIL, EC 1.1.1.294
   CHLOROPHYLL-B + NADPH => NADP + 7-hydroxychlorophyll a  (plastid)

5. RXN-7679:NIL, EC 1.17.7.-
   7-hydroxychlorophyll a + 2 H+ + 2 Reduced_ferredoxins => 2 Oxidized_ferredoxins + H2O + CHLOROPHYLL-A  (plastid)

6. RXN-7678:NIL, EC 1.1.1.294
   CHLOROPHYLL-B + NADH => NAD + 7-hydroxychlorophyll a  (plastid)

Subsystem: chlorophyllcycle